263.91 (emmamglass/Bacterial_Pathogens_GENRE_Database): Pyrimidine metabolism
Organism: Francisella tularensis
62 reactions and 64 genes.
The model file names no subsystems; reactions are grouped by the subsystem or pathway that their identifiers have in BiGG, VMH, KEGG or MetaCyc, so a group may be only a fragment of its pathway.
Identifiers like ftu:FTT_1663 are KEGG genes, often of other species, which seem to stand in for this genome's matching genes.

reaction | equation | compartment | EC | gene rule | PMID
rxn38060_c: CARBPSYN-RXN | H2O + 2 ATP + L-Glutamine + H2CO3 => 2 ADP + L-Glutamate + Carbamoylphosphate + Phosphate + 2 H+ | cytosol | 6.3.5.5 | ftu:FTT_1663 or haxi:HAALTHF_04080n or ftl:FTL_0029 or bpb:bpr_I2540 or amyt:AMYT_0887 | -
rxn35448_c: ASPCARBTRANS-RXN | L-Aspartate + Carbamoylphosphate => Phosphate + H+ + N-Carbamoyl-L-aspartate | cytosol | 2.1.3.2 | fto:X557_00175 | -
rxn35449_c: Dihydroorotase | N-Carbamoyl-L-aspartate + H+ <=> H2O + S-Dihydroorotate | cytosol | 3.5.2.3 | fto:X557_00200 | -
rxn31423_c: (S)-dihydroorotate:quinone oxidoreductase | S-Dihydroorotate + Chinone <=> Orotate + Quinol | cytosol | 1.3.5.2 | fto:X557_00260 | -
rxn01361_c: (S)-Dihydroorotate:Nad+ Oxidoreductase | NAD + S-Dihydroorotate <=> NADH + H+ + Orotate | cytosol | 1.3.1.14, 1.3.3.2 | mhaz:BHR79_06370 or mfv:Mfer_1154 | -
rxn05818_c: Deoxycytidine Triphosphate:Dna Deoxynucleotidyltransferase (Dna-Directed) | PPi => dCTP | cytosol | 2.7.7.7 | ftl:FTL_1003 or rub:GBA63_17730 or gen:GM3709_1375 or csh:Closa_3063 or psyg:AK825_04560 or sti:Sthe_0940 or fto:X557_08570 or sma:SAVERM_2004 or mesp:C1M53_11155 or ftu:FTT_0002 or mpn:MPN034 or fto:X557_08250 or ftw:FTW_1901 or ftl:FTL_0209 or ftl:FTL_0472 or ftl:FTL_1898 | -
rxn01705_c: dCTP:cytidine 5'-phosphotransferase | Cytidine + dCTP <=> dCDP + CMP + H+ | cytosol | 2.7.1.48 | dva:DAD186_15460 or ftu:FTT_0702 | -
rxn01674_c: dCTP:uridine 5'-phosphotransferase | Uridine + dCTP <=> H+ + UMP + dCDP | cytosol | 2.7.1.48 | dva:DAD186_15460 or ftu:FTT_0702 | -
rxn00715_c: ITP:uridine 5'-phosphotransferase | ITP + Uridine <=> IDP + H+ + UMP | cytosol | 2.7.1.48 | dva:DAD186_15460 or ftu:FTT_0702 | -
rxn00707_c: ITP:cytidine 5'-phosphotransferase | ITP + Cytidine <=> CMP + H+ + IDP | cytosol | 2.7.1.48 | dva:DAD186_15460 or ftu:FTT_0702 | -
rxn01679_c: dUTP:uridine 5'-phosphotransferase | dUTP + Uridine <=> dUDP + H+ + UMP | cytosol | 2.7.1.48 | dva:DAD186_15460 or ftu:FTT_0702 | -
rxn01370_c: dGTP:uridine 5'-phosphotransferase | dGTP + Uridine <=> dGDP + H+ + UMP | cytosol | 2.7.1.48 | dva:DAD186_15460 or ftu:FTT_0702 | -
rxn38833_c: GTP:uridine 5'-phosphotransferase | GTP + Uridine <=> GDP + H+ + UMP | cytosol | 2.7.1.48 | dva:DAD186_15460 or ftu:FTT_0702 | -
rxn00712_c: UTP:uridine 5'-phosphotransferase | UTP + Uridine <=> UDP + H+ + UMP | cytosol | 2.7.1.48 | dva:DAD186_15460 or ftu:FTT_0702 | -
rxn01516_c: dTTP:uridine 5'-phosphotransferase | Uridine + TTP <=> H+ + UMP + dTDP | cytosol | 2.7.1.48 | dva:DAD186_15460 or ftu:FTT_0702 | -
rxn38831_c: ATP:uridine 5'-phosphotransferase | ATP + Uridine <=> ADP + H+ + UMP | cytosol | 2.7.1.48 | dva:DAD186_15460 or ftu:FTT_0702 | -
rxn01129_c: dATP:uridine 5'-phosphotransferase | dATP + Uridine <=> H+ + UMP + dADP | cytosol | 2.7.1.48 | dva:DAD186_15460 or ftu:FTT_0702 | -
rxn32095_c: Ump Kinase | ATP + H+ + UMP <=> ADP + UDP | cytosol | 2.7.4.14, 2.7.4.22, 2.7.4.4 | ftl:FTL_0226 or ftl:FTL_1017 | -
rxn01128_c: dATP:cytidine 5'-phosphotransferase | dATP + Cytidine <=> CMP + H+ + dADP | cytosol | 2.7.1.48 | dva:DAD186_15460 or ftu:FTT_0702 | -
rxn01515_c: dTTP:cytidine 5'-phosphotransferase | TTP + Cytidine <=> dTDP + CMP + H+ | cytosol | 2.7.1.48 | dva:DAD186_15460 or ftu:FTT_0702 | -
rxn32898_c: Dtdp Phosphotransferase | ATP + dTDP <=> ADP + TTP | cytosol | 2.7.4.6 | ftl:FTL_1310 | -
rxn33672_c: Thymidylate Kinase | ATP + H+ + dTMP <=> ADP + dTDP | cytosol | 2.7.4.12, 2.7.4.13, 2.7.4.9 | ftl:FTL_1660 | -
rxn01510_c: dGTP:cytidine 5'-phosphotransferase | dGTP + Cytidine <=> CMP + H+ + dGDP | cytosol | 2.7.1.48 | dva:DAD186_15460 or ftu:FTT_0702 | -
rxn01706_c: dUTP:cytidine 5'-phosphotransferase | dUTP + Cytidine <=> CMP + H+ + dUDP | cytosol | 2.7.1.48 | dva:DAD186_15460 or ftu:FTT_0702 | -
rxn33340_c: Dudp Phosphotransferase | ATP + dUDP <=> ADP + dUTP | cytosol | 2.7.4.6 | ftl:FTL_1310 | -
rxn32257_c: Dutp Pyrophosphatase | H2O + dUTP => PPi + 2 H+ + dUMP | cytosol | 3.6.1.19, 3.6.1.23 | cst:CLOST_0588 or ftu:FTT_0319 or ftw:FTW_0367 or pbq:C3V37_07720 | -
rxn01518_c: ATP:deoxyuridine 5'-phosphotransferase | Deoxyuridine + ATP <=> dUMP + ADP + H+ | cytosol | 2.7.1.21 | ftl:FTL_0890 | -
rxn30447_c: ATP:dUMP phosphotransferase | ATP + H+ + dUMP <=> ADP + dUDP | cytosol | 2.7.4.4, 2.7.4.9 | ftl:FTL_1660 | -
rxn30431_c: 2'-Deoxyuridine 5'-diphosphate:oxidized-thioredoxin | UDP + trdrd <=> H2O + dUDP + trdox | cytosol | 1.17.4.1 | wpi:WP0020 or fto:X557_05145 | -
rxn32758_c: Thioredoxin Reductase (Nadph) | trdox + NADPH + H+ <=> trdrd + NADP | cytosol | 1.6.4.5, 1.8.1.9 | cthm:CFE_1006 or ftl:FTL_1571 or haly:HYG82_07210 or mkn:MKAN_27165 | -
rxn30430_c: 2'-Deoxycytidine diphosphate:oxidized-thioredoxin 2'-oxidoreductase | CDP + trdrd <=> H2O + dCDP + trdox | cytosol | 1.17.4.1 | wpi:WP0020 or fto:X557_05145 | -
rxn32308_c: Dcdp Phosphotransferase | ATP + dCDP <=> ADP + dCTP | cytosol | 2.7.4.6 | ftl:FTL_1310 | -
rxn32567_c: Dctp Deaminase | H2O + H+ + dCTP <=> NH3 + dUTP | cytosol | 3.5.4.13 | ftu:FTT_0993c | -
rxn28376_c: Cytidylate Kinase | dCMP + ATP + H+ <=> ADP + dCDP | cytosol | 2.7.4.14, 2.7.4.25 | ftl:FTL_1017 | -
rxn32556_c: 5,10-Methylenetetrahydrofolate:dUMP C-methyltransferase | 5-10-Methylenetetrahydrofolate + dUMP => dTMP + Dihydrofolate | cytosol | 2.1.1.45 | fto:X557_03830 | -
rxn01143_c: ATP:thymidine 5'-phosphotransferase | Thymidine + ATP <=> dTMP + ADP + H+ | cytosol | 2.7.1.21 | ftl:FTL_0890 | -
rxn05819_c: Deoxythymidine Triphosphate:Dna Deoxynucleotidyltransferase (Dna-Directed) | PPi => TTP | cytosol | 2.7.7.7 | ftl:FTL_1003 or rub:GBA63_17730 or gen:GM3709_1375 or csh:Closa_3063 or psyg:AK825_04560 or sti:Sthe_0940 or fto:X557_08570 or sma:SAVERM_2004 or mesp:C1M53_11155 or ftu:FTT_0002 or mpn:MPN034 or fto:X557_08250 or ftw:FTW_1901 or ftl:FTL_0209 or ftl:FTL_0472 or ftl:FTL_1898 | -
rxn38244_c: ODCase | Orotidylic acid + H+ => UMP + CO2 | cytosol | 4.1.1.23 | fto:X557_00255 | -
rxn15049_c: Cytidine-5'-Monophosphate Phosphoribohydrolase | H2O + CMP <=> Cytosine + alpha-D-Ribose 5-phosphate | cytosol | 3.2.2.10 | prr:AT705_21860 | -
rxn05848_c: UTP:RNA uridylyltransferase | PPi => UTP | cytosol | 2.7.7.48, 2.7.7.52, 2.7.7.6 | ftl:FTL_1743 or fto:X557_03285 or fto:X557_01375 or ftu:FTT_0350 or fto:X557_08990 or ftu:FTT_0703 or coo:CCU_27490 | -
rxn00368_c: UTP:cytidine 5'-phosphotransferase | UTP + Cytidine <=> UDP + CMP + H+ | cytosol | 2.7.1.48 | dva:DAD186_15460 or ftu:FTT_0702 | -
rxn33550_c: ATP:UDP phosphotransferase | ATP + UDP <=> ADP + UTP | cytosol | 2.7.4.6 | ftl:FTL_1310 | -
rxn33242_c: CTP synthase | H2O + ATP + L-Glutamine + UTP => ADP + Phosphate + L-Glutamate + CTP + 2 H+ | cytosol | 6.3.4.2 | ftl:FTL_1311 or hhm:BN341_18130 | -
rxn32981_c: ATP:CDP phosphotransferase | ATP + CDP <=> ADP + CTP | cytosol | 2.7.4.6 | ftl:FTL_1310 | -
rxn00407_c: CTP aminohydrolase | H2O + CTP + H+ <=> NH3 + UTP | cytosol | 3.5.4.13 | ftu:FTT_0993c | -
rxn32058_c: Utp:Ammonia Ligase (Adp-Forming) | ATP + NH3 + UTP => ADP + Phosphate + CTP + 2 H+ | cytosol | 6.3.4.2 | ftl:FTL_1311 or hhm:BN341_18130 | -
rxn05847_c: Ctp:Rna Cytidylyltransferase (Dna-Directed) | PPi => CTP | cytosol | 2.7.7.48, 2.7.7.6 | ftl:FTL_1743 or fto:X557_03285 or fto:X557_01375 or ftu:FTT_0350 or fto:X557_08990 or ftu:FTT_0703 or coo:CCU_27490 | -
rxn00365_c: ATP:cytidine 5'-phosphotransferase | ATP + Cytidine <=> ADP + CMP + H+ | cytosol | 2.7.1.-, 2.7.1.213, 2.7.1.48 | dva:DAD186_15460 or ftu:FTT_0702 | -
rxn00369_c: GTP:cytidine 5'-phosphotransferase | GTP + Cytidine <=> GDP + CMP + H+ | cytosol | 2.7.1.-, 2.7.1.48 | dva:DAD186_15460 or ftu:FTT_0702 | -
rxn05843_c: Polyribonucleotide:Phosphate Uridylyltransferase | Phosphate => UDP | cytosol | 2.7.7.8 | fto:X557_07920 | -
rxn05845_c: Polyribonucleotide:Phosphate Cytidylyltransferase | Phosphate => CDP | cytosol | 2.7.7.8 | fto:X557_07920 | -
rxn27766_c: Cytidylate Kinase | ATP + CMP + H+ <=> ADP + CDP | cytosol | 2.7.4.14, 2.7.4.25 | ftl:FTL_1017 | -
rxn16149_c: 3-Hydroxypropionate:Nadp+ Oxidoreductase | Hydracrylic acid + NADP <=> 3-Oxopropanoate + NADPH + H+ | cytosol | 1.1.1.-, 1.1.1.298 | rti:DC20_03130 | -
rxn00107_c: Atp:2'-Deoxy-5-Hydroxymethylcytidine-5'-Diphosphate Phosphotransferase | 2'-Deoxy-5-hydroxymethylcytidine-5'-diphosphate + ATP <=> 2'-Deoxy-5-hydroxymethylcytidine-5'-triphosphate + ADP | cytosol | 2.7.4.6 | ftl:FTL_1310 | -
rxn16794_c: (Z)-3-ureidoacrylate-peracid amidohydrolase | (2Z)-3-(carbamoylamino)prop-2-eneperoxoic acid + H2O <=> (2Z)-3-aminoprop-2-eneperoxoic acid + H+ + Carbamate | cytosol | 3.5.1.-, 3.5.1.110 | pds:CAY62_05685 | -
rxn16826_c: Ureidoacrylate Amidohydrolase | (2Z)-3-(carbamoylamino)prop-2-enoate + H2O => (2Z)-3-aminoprop-2-enoate + H+ + Carbamate | cytosol | 3.5.1.110 | pds:CAY62_05685 | -
rxn00714_c: P1,P4-Bis(5'-Uridyl)-Tetraphosphate Uridylohydrolase | UppppU + H2O => UTP + H+ + UMP | cytosol | 3.6.1.17 | bdc:DOE51_10590 | -
rxn01800_c: Deoxycytidine aminohydrolase | Deoxycytidine + H2O + H+ <=> NH3 + Deoxyuridine | cytosol | 3.5.4.14, 3.5.4.5 | ftu:FTT_1327 | -
rxn01799_c: deoxyuridine:orthophosphate 2-deoxy-D-ribosyltransferase | Phosphate + Deoxyuridine <=> Uracil + deoxyribose-1-phosphate | cytosol | 2.4.2.1, 2.4.2.23, 2.4.2.3 | ftw:FTW_1473 or ftu:FTT_1326 | -
rxn29942_c: UMP diphosphorylase | Uracil + PRPP => PPi + H+ + UMP | cytosol | 2.4.2.9 | ftl:FTL_1520 | -
rxn01366_c: Uridine:Phosphate Alpha-D-Ribosyltransferase | Phosphate + Uridine <=> Uracil + Ribose 1-phosphate | cytosol | 2.4.2.2, 2.4.2.3 | ftu:FTT_1326 | -
rxn33463_c: Cytidine Deaminase | H2O + H+ + Cytidine <=> NH3 + Uridine | cytosol | 3.5.4.5 | ftu:FTT_1327 | -